Pathway: Flagellar assembly - Chlamydia trachomatis L2b/Ams5
KEGG pathway ctlz02040
Organism: Chlamydia trachomatis L2b/Ams5 (Prokaryotes > Bacteria > Chlamydiota > Chlamydia)
Projected from a reference pathway through KEGG orthologs, so not all of it need apply to this organism.
Class: Cellular Processes > Cell motility

## Genes
* L2BAMS5_00760: type III secretion system protein [K02409]
* L2BAMS5_00759: hypothetical protein [K02411]
* L2BAMS5_00758: type III secretion system ATPase [K02412; EC 7.4.2.8]
* L2BAMS5_00707: type III secretion system protein [K02417]
* L2BAMS5_00063: type III secretion system protein [K02400]
* L2BAMS5_00646: RNA polymerase sigma factor [K03086]
* L2BAMS5_00640: RNA polymerase factor sigma-54 [K03092]
* L2BAMS5_00064: RNA polymerase sigma factor sigma-28 [K02405]
